Aminobenzoate degradation - Pseudomonas simiae PICF7
KEGG pathway pff00627
Organism: Pseudomonas simiae PICF7 (Prokaryotes > Bacteria > other Gammaproteobacteria > Pseudomonas)
Genes are placed on KEGG's reference pathway by orthology. The organism may not use every step.
Only part of this genome's gene assignments is listed here.
Class: Metabolism > Xenobiotics biodegradation and metabolism

Reactions
- Anthranilate => Catechol. Anthranilate + Oxygen + NADH + H+ <=> Catechol + Ammonia + CO2 + NAD+ (R00823, EC 1.14.12.1). Catalysed by anthranilate 1,2-dioxygenase reductase component: antC (PFLUOLIPICF712780).
- Anthranilate => Catechol. Anthranilate + Oxygen + NADPH + H+ <=> Catechol + Ammonia + CO2 + NADP+ (R00825, EC 1.14.12.1). Catalysed by anthranilate 1,2-dioxygenase reductase component: antC.
- Phenol => 4-Hydroxybenzoate. 4-Hydroxybenzoate <=> Phenol + CO2 (R01238, EC 4.1.1.61). Catalysed by flavin prenyltransferase: PFLUOLIPICF711680.
- Crotonoyl-CoA => (S)-3-Hydroxybutanoyl-CoA. (S)-3-Hydroxybutanoyl-CoA <=> Crotonoyl-CoA + H2O (R03026, EC 4.2.1.17). Catalysed by enoyl-CoA hydratase: PFLUOLIPICF722820.
- Benzonitrile => Benzamide. Benzonitrile + H2O <=> Benzamide (R05596, EC 4.2.1.84). Catalysed by nitrile hydratase subunit alpha: PFLUOLIPICF718110; nitrile hydratase subunit beta: PFLUOLIPICF718105.
- Benzamide => Benzoate. Benzamide + H2O <=> Benzoate + Ammonia (R05590, EC 3.5.1.4). Catalysed by amidase: amiE (PFLUOLIPICF725735).
